Histidine metabolism - Brucella canis HSK A52141
KEGG pathway bsk00340
Organism: Brucella canis HSK A52141 (Prokaryotes > Bacteria > Alphaproteobacteria > Brucella)
Derived from the reference map by orthology, which does not show that the pathway is active here.
Class: Metabolism > Amino acid metabolism

[Histidine biosynthesis, PRPP => histidine (module M00026, complete in this genome)]
(1) 5-Phospho-alpha-D-ribose 1-diphosphate <=> 1-(5-Phospho-D-ribosyl)-ATP. 1-(5-Phospho-D-ribosyl)-ATP + Diphosphate <=> ATP + 5-Phospho-alpha-D-ribose 1-diphosphate (R01071, EC 2.4.2.17). Catalysed by ATP phosphoribosyltransferase: BCA52141_II0946; ATP phosphoribosyltransferase regulatory subunit: BCA52141_II0947.
(2) 1-(5-Phospho-D-ribosyl)-ATP => Phosphoribosyl-AMP. 1-(5-Phospho-D-ribosyl)-ATP + H2O <=> Phosphoribosyl-AMP + Diphosphate (R04035, EC 3.6.1.31). Catalysed by phosphoribosyl-ATP pyrophosphohydrolase: BCA52141_I1865.
(3) Phosphoribosyl-AMP => 5-(5-Phospho-D-ribosylaminoformimino)-1-(5-phosphoribosyl)-imidazole-4-carboxamide. Phosphoribosyl-AMP + H2O <=> 5-(5-Phospho-D-ribosylaminoformimino)-1-(5-phosphoribosyl)-imidazole-4-carboxamide (R04037, EC 3.5.4.19). Catalysed by phosphoribosyl-AMP cyclohydrolase: BCA52141_I0011.
(4) 5-(5-Phospho-D-ribosylaminoformimino)-1-(5-phosphoribosyl)-imidazole-4-carboxamide <=> N-(5'-Phospho-D-1'-ribulosylformimino)-5-amino-1-(5''-phospho-D-ribosyl)-4-imidazolecarboxamide (R04640, EC 5.3.1.16). Catalysed by phosphoribosylformimino-5-aminoimidazole carboxamide ribotide isomerase: BCA52141_I1868.
(5) N-(5'-Phospho-D-1'-ribulosylformimino)-5-amino-1-(5''-phospho-D-ribosyl)-4-imidazolecarboxamide => D-erythro-1-(Imidazol-4-yl)glycerol 3-phosphate. N-(5'-Phospho-D-1'-ribulosylformimino)-5-amino-1-(5''-phospho-D-ribosyl)-4-imidazolecarboxamide + L-Glutamine <=> D-erythro-1-(Imidazol-4-yl)glycerol 3-phosphate + 1-(5'-Phosphoribosyl)-5-amino-4-imidazolecarboxamide + L-Glutamate (R04558, EC 4.3.2.10). Catalysed by imidazole glycerol-phosphate synthase subunit HisF: BCA52141_I1867; imidazole glycerol-phosphate synthase subunit HisH: BCA52141_I1870.
(6) D-erythro-1-(Imidazol-4-yl)glycerol 3-phosphate => 3-(Imidazol-4-yl)-2-oxopropyl phosphate. D-erythro-1-(Imidazol-4-yl)glycerol 3-phosphate <=> 3-(Imidazol-4-yl)-2-oxopropyl phosphate + H2O (R03457, EC 4.2.1.19). Catalysed by imidazoleglycerol-phosphate dehydratase: BCA52141_I1873.
(7) 3-(Imidazol-4-yl)-2-oxopropyl phosphate <=> L-Histidinol phosphate. L-Histidinol phosphate + 2-Oxoglutarate <=> 3-(Imidazol-4-yl)-2-oxopropyl phosphate + L-Glutamate (R03243, EC 2.6.1.9). Catalysed by histidinol-phosphate aminotransferase: BCA52141_I0697, BCA52141_I2025.
(8) L-Histidinol phosphate => L-Histidinol. L-Histidinol phosphate + H2O <=> L-Histidinol + Orthophosphate (R03013, EC 3.1.3.15). Catalysed by histidinol-phosphatase: BCA52141_II1168.
(9) L-Histidinol => L-Histidinal. L-Histidinol + NAD+ <=> L-Histidinal + NADH + H+ (R03012, EC 1.1.1.23). Catalysed by histidinol dehydrogenase: BCA52141_I1279.
(10) L-Histidinal => L-Histidine. L-Histidinal + H2O + NAD+ <=> L-Histidine + NADH + H+ (R01163, EC 1.1.1.23). Catalysed by histidinol dehydrogenase: BCA52141_I1279.

[Histidine degradation, histidine => N-formiminoglutamate => glutamate (module M00045, complete in this genome)]
(1) L-Histidine => Urocanate. L-Histidine <=> Urocanate + Ammonia (R01168, EC 4.3.1.3). Catalysed by histidine ammonia-lyase: BCA52141_II1699.
(2) Urocanate => 4-Imidazolone-5-propanoate. 4-Imidazolone-5-propanoate <=> Urocanate + H2O (R02914, EC 4.2.1.49). Catalysed by urocanate hydratase: BCA52141_II1696.
(3) 4-Imidazolone-5-propanoate => N-Formimino-L-glutamate. 4-Imidazolone-5-propanoate + H2O <=> N-Formimino-L-glutamate (R02288, EC 3.5.2.7). Catalysed by imidazolonepropionase: BCA52141_II1702.
(4) N-Formimino-L-glutamate => N-Formyl-L-glutamate. N-Formimino-L-glutamate + H2O <=> N-Formyl-L-glutamate + Ammonia (R02286, EC 3.5.3.13). Catalysed by formimidoylglutamate deiminase: BCA52141_II1705.
(5) N-Formyl-L-glutamate => L-Glutamate. N-Formyl-L-glutamate + H2O <=> Formate + L-Glutamate (R00525, EC 3.5.1.68). Catalysed by N-formylglutamate deformylase: BCA52141_II1698.

[Further reactions]
- L-Glutamate + L-Cysteine => gamma-L-Glutamyl-L-cysteine. ATP + L-Glutamate + L-Cysteine <=> ADP + Orthophosphate + gamma-L-Glutamyl-L-cysteine (R00894, EC 6.3.2.2). Catalysed by glutamate---cysteine ligase: BCA52141_II0125.
- Imidazole-4-acetaldehyde => Imidazole-4-acetate. Imidazole-4-acetaldehyde + NAD+ + H2O <=> Imidazole-4-acetate + NADH + H+ (R04065, EC 1.2.1.3). Catalysed by aldehyde dehydrogenase (NAD+): BCA52141_II1550.

[Modules complete in this genome]
- Histidine biosynthesis, PRPP => histidine (M00026)
- Histidine degradation, histidine => N-formiminoglutamate => glutamate (M00045)
